Generated by homology with MetaCyc database (JunGeng/Microbiota-D3): TCA cycle VIII (helicobacter)
Organism: Bacteroides caccae
5 reactions and 8 genes.

- (S)-malate <=> fumarate + H2O in the system. fumarase;fumarate hydratase;fumarase C;fumarase A;fumarase B (EC 4.2.1.2), encoded by WP_005678646.1.
- fumarate + MQH2 <=> Menaquinones + succinate in the system. fumarate reductase (EC 1.3.5.4), encoded by WP_005676689.1.
- acetyl-CoA + oxaloacetate + H2O => citrate + CoA + H+ in the system. citrate synthase (EC 2.3.3.16, 2.3.3.1), encoded by WP_005678864.1.
- citrate <=> cis-aconitate + H2O in the system. citrate hydro-lyase;citrate dehydratase;citrate hydro-lyase (cis-aconitate-forming);aconitase;aconitate hydratase;Cytoplasmic aconitate hydratase, encoded by WP_005678862.1.
- 2-oxoglutarate + CoA + 2 Oxidized-ferredoxins <=> CO2 + H+ + 2 Reduced-ferredoxins + succinyl-CoA in the system. 2-oxoglutarate synthase;2-oxoglutarate:acceptor oxidoreductase;2-oxoglutarate:ferredoxin oxidoreductase (EC 1.2.7.3), encoded by WP_005675235.1 or WP_005675236.1 or WP_005677852.1 or WP_005677854.1.